Fatty Acid Metabolism in an organism or community that the file does not name
Subsystem of SRR9220470.asm1 (Gibbons-Lab/2021_microbiome_course_data), a genome-scale metabolic model of an organism or community that the file does not name. It holds 59 reactions and 11 genes.
The model file names no subsystems; reactions are grouped by the subsystem or pathway that their identifiers have in BiGG, VMH, KEGG or MetaCyc, so a group may be only a fragment of its pathway.

reaction | equation | compartment | EC | gene rule | PMID
3HPTNCOAR: 3R 3 Hydroxypentanoyl CoA reductase | 3-Hydroxypentoyl-CoA + NADP+ → 3 Oxopentanoyl CoA + H+ + NADPH | cytosol | - | k141_2_239 | -
KAT33: 3 Oxopentanoyl CoA thiolase | 3 Oxopentanoyl CoA + CoA → Acetyl-CoA + Propanoyl-CoA | cytosol | - | - | -
FAS80_L: Fatty acid synthase  n C80   lumped reaction | Acetyl-CoA + 8 H+ + 3 Malonyl CoA + 6 NADPH → 3 CO2 + 4 CoA + 2 H2O + 6 NADP+ + Octanoate (n-C8:0) | cytosol | 2.3.1.85 | k141_15_291 | -
FAS100: Fatty acid synthase  n C100 | 3 H+ + Malonyl CoA + 2 NADPH + Octanoate (n-C8:0) → CO2 + CoA + Decanoate (n-C10:0) + H2O + 2 NADP+ | cytosol | 2.3.1.85 | k141_15_291 | -
FAS120: Fatty acid synthase  n C120 | Decanoate (n-C10:0) + 3 H+ + Malonyl CoA + 2 NADPH → CO2 + CoA + Dodecanoate (n-C12:0) + H2O + 2 NADP+ | cytosol | 2.3.1.85 | k141_15_291 | -
FAS140: Fatty acid synthase  n C140 | Dodecanoate (n-C12:0) + 3 H+ + Malonyl CoA + 2 NADPH → CO2 + CoA + H2O + 2 NADP+ + Tetradecanoate (n-C14:0) | cytosol | 2.3.1.85 | k141_15_291 | -
FAO1: Fatty acid oxidation (tetradecanoate) | ATP + 7 CoA + 6 FAD + 6 H2O + 6 NAD+ + Tetradecanoate (n-C14:0) → 7 Acetyl-CoA + AMP + 6 FADH2 + 6 H+ + 6 NADH + Diphosphate | cytosol | - | k141_2_239 | -
FAS160: Fatty acid synthase  n C160 | 3 H+ + Malonyl CoA + 2 NADPH + Tetradecanoate (n-C14:0) → CO2 + CoA + H2O + Hexadecanoate (n-C16:0) + 2 NADP+ | cytosol | 2.3.1.85 | k141_15_291 | -
FAO2: Fatty acid oxidation (n-C16:0) | ATP + 8 CoA + 7 FAD + 7 H2O + Hexadecanoate (n-C16:0) + 7 NAD+ → 8 Acetyl-CoA + AMP + 7 FADH2 + 7 H+ + 7 NADH + Diphosphate | cytosol | - | k141_2_239 | -
FAS180: Fatty acid synthase  n C180 | 3 H+ + Hexadecanoate (n-C16:0) + Malonyl CoA + 2 NADPH → CO2 + CoA + H2O + 2 NADP+ + Octadecanoate (n-C18:0) | cytosol | 2.3.1.85 | k141_15_291 | -
FAO3: Fatty acid oxidation (octadecanoate) | ATP + 9 CoA + 8 FAD + 8 H2O + 8 NAD+ + Octadecanoate (n-C18:0) → 9 Acetyl-CoA + AMP + 8 FADH2 + 8 H+ + 8 NADH + Diphosphate | cytosol | - | k141_2_239 | -
FAS181: Fatty acid synthase  n C181 | 4 H+ + Hexadecanoate (n-C16:0) + Malonyl CoA + 3 NADPH + O2 → CO2 + CoA + 3 H2O + 3 NADP+ + Octadecenoate (n-C18:1) | cytosol | - | k141_15_291 | -
FAO10 | ATP + 9 CoA + 7 FAD + 8 H2O + 8 NAD+ + Octadecenoate (n-C18:1) → 9 Acetyl-CoA + AMP + 7 FADH2 + 8 H+ + 8 NADH + Diphosphate | cytosol | - | k141_2_239 | -
FAS161: Fatty acid synthase  n C161 | 4 H+ + Malonyl CoA + 3 NADPH + O2 + Tetradecanoate (n-C14:0) → CO2 + CoA + 3 H2O + Hexadecenoate (n-C16:1) + 3 NADP+ | cytosol | - | k141_15_291 | -
FAO11 | ATP + 8 CoA + 6 FAD + 7 H2O + Hexadecenoate (n-C16:1) + 7 NAD+ → 8 Acetyl-CoA + AMP + 6 FADH2 + 7 H+ + 7 NADH + Diphosphate | cytosol | - | k141_2_239 | -
HMR_0188: Long-Chain-Fatty-Acid Coenzyme A Ligase | ATP + CoA + Dodecanoate (n-C12:0) → AMP + Dodecanoyl-CoA (n-C12:0CoA) + Diphosphate | cytosol | - | k141_16_1 or k141_2_290 or k141_2_472 or k141_9_98 | -
DESAT18: Stearoyl CoA desaturase  n C180CoA   n C181CoA | H+ + NADPH + O2 + Stearoyl-CoA (n-C18:0CoA) → 2 H2O + NADP+ + Octadecenoyl-CoA (n-C18:1CoA) | cytosol | 1.14.19.1 | - | -
ECOAH14: 3 hydroxyacyl CoA dehydratase  3 hydroxyheptanoyl CoA | H2O + Hep 2 enoyl CoA ⇌ 3 Hydroxyheptanoyl CoA | cytosol | - | k141_2_239 | -
HACD10i: 3 hydroxyacyl CoA dehydrogenase   3 oxoheptaryl CoA | 3 Hydroxyheptanoyl CoA + NAD+ → 3 oxoheptanoyl CoA + H+ + NADH | cytosol | - | k141_2_239 | -
ECOAH15: 3 hydroxyacyl CoA dehydratase  3 hydroxynonanoyl CoA | H2O + Nona 2 enoyl CoA ⇌ 3 Hydroxynonanoyl CoA | cytosol | - | k141_2_239 | -
HACD11i: 3 hydroxyacyl CoA dehydrogenase  3 oxononaryl CoA | 3 Hydroxynonanoyl CoA + NAD+ → 3 Oxononanoyl CoA + H+ + NADH | cytosol | - | k141_2_239 | -
ECOAH16: 3 hydroxyacyl CoA dehydratase  3 hydroxyphenyldecanoyl CoA | H2O + Phenyl deca 2 enoyl CoA ⇌ 3 Hydroxyphenyldecanoyl CoA | cytosol | - | k141_2_239 | -
HACD12i: 3 hydroxyacyl CoA dehydrogenase  3 oxophenydecanoyl CoA | 3 Hydroxyphenyldecanoyl CoA + NAD+ → 3 Oxophenyldecanoyl CoA + H+ + NADH | cytosol | - | k141_2_239 | -
ECOAH17: 3 hydroxyacyl CoA dehydratase  3 hydroxyphenylnonanoyl CoA | H2O + Phenyl nona 2 enoyl CoA ⇌ 3 Hydroxyphenylnonanoyl CoA | cytosol | - | k141_2_239 | -
HACD13i: 3 hydroxyacyl CoA dehydrogenase  3 oxophenynonanoyl CoA | 3 Hydroxyphenylnonanoyl CoA + NAD+ → 3 Oxophenylnonanoyl CoA + H+ + NADH | cytosol | - | k141_2_239 | -
ECOAH18: 3 hydroxyacyl CoA dehydratase  3 hydroxyphenyloctanoyl CoA | H2O + Phenyl octa 2 enoyl CoA ⇌ 3 Hydroxyphenyloctanoyl CoA | cytosol | - | k141_2_239 | -
HACD14i: 3 hydroxyacyl CoA dehydrogenase  3 oxophenyoctanoyl CoA | 3 Hydroxyphenyloctanoyl CoA + NAD+ → 3 Oxophenyloctanoyl CoA + H+ + NADH | cytosol | - | k141_2_239 | -
ECOAH19: 3 hydroxyacyl CoA dehydratase  3 hydroxyphenylheptanoyl CoA | H2O + Phenyl hepta 2 enoyl CoA ⇌ 3 Hydroxyphenylheptanoyl CoA | cytosol | - | k141_2_239 | -
HACD15i: 3 hydroxyacyl CoA dehydrogenase  3 oxophenyheptanoyl CoA | 3 Hydroxyphenylheptanoyl CoA + NAD+ → 3 Oxophenylheptanoyl CoA + H+ + NADH | cytosol | - | k141_2_239 | -
ECOAH20: 3 hydroxyacyl CoA dehydratase  3 hydroxyphenylhexanoyl CoA | H2O + Phenyl hexa 2 enoyl CoA ⇌ 3 Hydroxyphenylhexanoyl CoA | cytosol | - | k141_2_239 | -
HACD16i: 3 hydroxyacyl CoA dehydrogenase  3 oxophenyhexanoyl CoA | 3 Hydroxyphenylhexanoyl CoA + NAD+ → 3 Oxophenylhexanoyl CoA + H+ + NADH | cytosol | - | k141_2_239 | -
ECOAH21: 3 hydroxyacyl CoA dehydratase  3 hydroxyphenylpentanoyl CoA | H2O + Phenyl pent 2 enoyl CoA ⇌ 3 Hydroxyphenylpentanoyl CoA | cytosol | - | k141_2_239 | -
HACD17i: 3 hydroxyacyl CoA dehydrogenase  3 oxophenypentanoyl CoA | 3 Hydroxyphenylpentanoyl CoA + NAD+ → 3 Oxophenylpentanoyl CoA + H+ + NADH | cytosol | - | k141_2_239 | -
ECOAH22: 3 hydroxyacyl CoA dehydratase  3 hydroxyphenylbutyryl CoA | H2O + 4 Phenyl but 2 enoyl CoA ⇌ 3 Hydroxyphenylbutanoyl CoA | cytosol | - | k141_2_239 | -
HACD18i: 3 hydroxyacyl CoA dehydrogenase  3 oxophenybutyryl CoA | 3 Hydroxyphenylbutanoyl CoA + NAD+ → 3 Oxophenylbutanoyl CoA + H+ + NADH | cytosol | - | k141_2_239 | -
ECOAH23: 3 hydroxyacyl CoA dehydratase  3 hydroxy 6 acetylthiohexanoyl CoA | 6 acetylthiohex 2 enoyl CoA + H2O ⇌ 3 Hydroxy 6 acetylthiohexanoyl CoA | cytosol | - | k141_2_239 | -
HACD19i: 3 hydroxyacyl CoA dehydrogenase  3 oxo 6acetylthiohexanoyl CoA | 3 Hydroxy 6 acetylthiohexanoyl CoA + NAD+ → 3 Oxo 6 acetylthiohexanoyl CoA + H+ + NADH | cytosol | - | k141_2_239 | -
ECOAH27: 3 hydroxyacyl CoA dehydratase  3 hydroxy  7Z  tetradecenyl CoA | S 3 hydroxy 7Z tetradecenyl CoA ⇌ H2O + Trans cis tetradeca 2 7 dienoyl CoA | cytosol | - | k141_2_239 | -
ECOAH28: 3 hydroxyacyl CoA dehydratase  3 hydroxy  5Z  dodedecenyl CoA | S 3 hydroxy 5Z dodedecenyl CoA ⇌ Trans cis dodedeca 2 5 dienoyl CoA + H2O | cytosol | - | k141_2_239 | -
ECOAH31: 3 hydroxyacyl CoA dehydratase  3 hydroxy  5Z  tetradecenyl CoA | 3-hydroxy-(5Z)-dodecenoyl-CoA ⇌ H2O + Trans cis tetradeca 2 5 dienoyl CoA | cytosol | - | k141_2_239 | -
ECOAH36: 3 hydroxyacyl CoA dehydratase  3 hydroxy  5Z 8Z  tetradec dienyl CoA | S 3 hydroxy 5Z 8Z tetradecedienyl CoA ⇌ H2O + Trans cis cis tetradec 2 5 8 trienoyl CoA | cytosol | - | k141_2_239 | -
ECOAH37: 3 hydroxyacyl CoA dehydratase  3 hydroxy  6Z  dodedecenyl CoA | S 3 hydroxy 6Z dodedecenyl CoA ⇌ Trans cis dodedec 2 6 dienoyl CoA + H2O | cytosol | - | k141_2_239 | -
ECOAH38: 3 hydroxyacyl CoA dehydratase  3 hydroxy  4Z  decenyl CoA | 3 Hydroxy 4Z decenoyl CoA ⇌ 2 trans 4 cis decadienoyl CoA + H2O | cytosol | - | k141_2_239 | -
24DECOAR: 2 4 dienoyl CoA reductase | 2 trans 4 cis decadienoyl CoA + H+ + NADPH → Trans-Dec-2-enoyl-CoA + NADP+ | cytosol | - | k141_6_53 | -
FACOAE1829Z12Z: Linoleoyl-CoA hydrolase (18:2(9Z,12Z)) | H2O + Linoleic coenzyme A → CoA + H+ + Linoleic acid (all cis C18:2) n-6 | cytosol | 3.1.2.2 | k141_15_459 | -
FACOAL141: Fatty acid  CoA ligase  tetradecenoate | ATP + CoA + Tetradecenoate (n-C14:1) → AMP + Diphosphate + Tetradecenoyl-CoA (n-C14:1CoA) | cytosol | 6.2.1.3 | k141_16_1 or k141_2_290 or k141_2_351 or k141_2_472 or k141_9_98 | -
FACOAL60i: Fatty acid  CoA ligase  hexanoate | ATP + CoA + Hexanoate (n-C6:0) → AMP + Hexanoyl-CoA (n-C6:0CoA) + Diphosphate | cytosol | - | - | -
HACD22i: 3 hydroxyacyl CoA dehydrogenase  3 oxo  7Z  tetradecenyl CoA | S 3 hydroxy 7Z tetradecenyl CoA + NAD+ → 3 oxo 7Z tetradecenyl CoA + H+ + NADH | cytosol | - | k141_2_239 | -
HACD23i: 3 hydroxyacyl CoA dehydrogenase  3 oxo  5Z  dodedecenyl CoA | S 3 hydroxy 5Z dodedecenyl CoA + NAD+ → 3 oxo 5Z dodedecenyl CoA + H+ + NADH | cytosol | - | k141_2_239 | -
HACD26i: 3 hydroxyacyl CoA dehydrogenase  3 oxo  5Z  tetradecenyl CoA | 3-hydroxy-(5Z)-dodecenoyl-CoA + NAD+ → 3 oxo 5Z tetradecenyl CoA + H+ + NADH | cytosol | - | k141_2_239 | -
HACD31i: 3 hydroxyacyl CoA dehydrogenase  3 oxo  5Z 8Z  tetradec dienyl CoA | S 3 hydroxy 5Z 8Z tetradecedienyl CoA + NAD+ → 3 oxo 5Z 8Z tetradec dienyl CoA + H+ + NADH | cytosol | - | k141_2_239 | -
HACD32i: 3 hydroxyacyl CoA dehydrogenase  3 oxo  6Z  dodedecenyl CoA | S 3 hydroxy 6Z dodedecenyl CoA + NAD+ → 3 oxo 6Z dodedecenyl CoA + H+ + NADH | cytosol | - | k141_2_239 | -
HACD33i: 3 hydroxyacyl CoA dehydrogenase  3 oxo  4Z  decenyl CoA | 3 Hydroxy 4Z decenoyl CoA + NAD+ → 3 oxo 4Z decenoyl CoA + H+ + NADH | cytosol | - | k141_2_239 | -
HMR_0260: Palmitoyl Coenzyme A Hydrolase | H2O + Vaccenyl coenzyme A → CoA + H+ + Vaccenic acid | cytosol | - | k141_15_459 | -
MCD: Malonyl-CoA Decarboxylase cytoplasmic | H+ + Malonyl CoA → Acetyl-CoA + CO2 | cytosol | 4.1.1.9 | k141_15_289 and k141_15_290 | -
FACOAE50: Fatty acid CoA thioesterase  pentanoate | H2O + Pentanoyl-CoA → CoA + H+ + Pentanoate | cytosol | - | k141_15_459 | -
FACOAL50i: Fatty acid  CoA ligase  pentanoate | ATP + CoA + Pentanoate → AMP + Diphosphate + Pentanoyl-CoA | cytosol | - | - | -
FACOAE70: Fatty acid CoA thioesterase  heptanoate | H2O + Heptanoyl-COA → CoA + H+ + Heptanoate | cytosol | - | k141_15_459 | -
FACOAL_70_c: Acyl-CoA synthetase (7:0) | ATP + CoA + Heptanoate → AMP + Heptanoyl-COA + Diphosphate | cytosol | - | k141_2_351 or k141_9_98 | -

Genes: k141_6_53, k141_2_239, k141_15_459, k141_16_1, k141_2_290, k141_2_351, k141_2_472, k141_9_98, k141_15_291, k141_15_289, k141_15_290